Transport, periplasmatic in Escherichia coli MS 182 1 (part 6 of 6)
Subsystem of AGORA2 Escherichia coli MS 182 1, a genome-scale metabolic model of Escherichia coli MS 182 1, version 2.01. It holds 1163 reactions.

reaction | equation | compartment | EC | gene rule | PMID
SB_Ytex: Sb_Y (Intermediate Of M4) diffusion extracellular to periplasm | Sb_Y (Intermediate Of M4) [extracellular space] <-> Sb_Y (Intermediate Of M4) [periplasm] | several | - | - | -
SCH_488128tex: SCH 488128 diffusion extracellular to periplasm | SCH 488128 [extracellular space] <-> SCH 488128 [periplasm] | several | - | - | -
SCH_488128t2pp: Glucuronate transport in via proton symport SCH 488128, periplasmatic | proton [periplasm] + SCH 488128 [periplasm] -> proton [cytosol] + SCH 488128 [cytosol] | several | - | - | -
SCH_57871_GLCtex: SCH 57871 Glucuronide diffusion extracellular to periplasm | SCH 57871 Glucuronide [extracellular space] <-> SCH 57871 Glucuronide [periplasm] | several | - | - | -
SCH_57871_GLCt2pp: Glucuronate transport in via proton symport SCH 57871 Glucuronide, periplasmatic | proton [periplasm] + SCH 57871 Glucuronide [periplasm] -> proton [cytosol] + SCH 57871 Glucuronide [cytosol] | several | - | - | -
SCH_57871tepp: beta-glucuronidase reaction product export SCH 57871, periplasmatic | SCH 57871 [cytosol] -> SCH 57871 [periplasm] | several | - | - | -
SCH_57871tex: SCH 57871 diffusion extracellular to periplasm | SCH 57871 [extracellular space] <-> SCH 57871 [periplasm] | several | - | - | -
SELNItex: selenite diffusion extracellular to periplasm | selenite [extracellular space] <-> selenite [periplasm] | several | - | - | -
SELtex: selenate diffusion extracellular to periplasm | selenate [extracellular space] <-> selenate [periplasm] | several | - | - | -
SER_Dtex: D-serine diffusion extracellular to periplasm | D-serine [extracellular space] <-> D-serine [periplasm] | several | - | - | -
DSERt2rpp: d_Serine transport via proton symport, periplasmatic | proton [periplasm] + D-serine [periplasm] <-> proton [cytosol] + D-serine [cytosol] | several | - | - | -
SER_Ltex: L-serine diffusion extracellular to periplasm | L-serine [extracellular space] <-> L-serine [periplasm] | several | - | - | -
r2471pp: Major Facilitator (Mfs) Tcdb:2.A.18.8.1, periplasmatic | proton [periplasm] + L-serine [periplasm] -> proton [cytosol] + L-serine [cytosol] | several | - | - | -
r2526pp: Major Facilitator (Mfs) Tcdb:2.A.1.44.1, periplasmatic | L-serine [periplasm] <-> L-serine [cytosol] | several | - | - | -
SFND_1689_GLCtex: Nw 1689 Acyl Glucuronide diffusion extracellular to periplasm | Nw 1689 Acyl Glucuronide [extracellular space] <-> Nw 1689 Acyl Glucuronide [periplasm] | several | - | - | -
SFND_1689_GLCt2pp: Glucuronate transport in via proton symport Nw 1689 Acyl Glucuronide, periplasmatic | proton [periplasm] + Nw 1689 Acyl Glucuronide [periplasm] -> proton [cytosol] + Nw 1689 Acyl Glucuronide [cytosol] | several | - | - | -
SFND_1689tepp: beta-glucuronidase reaction product export Nw 1689 (N-Dealkylated Safinamide), periplasmatic | Nw 1689 (N-Dealkylated Safinamide) [cytosol] -> Nw 1689 (N-Dealkylated Safinamide) [periplasm] | several | - | - | -
SFND_1689tex: Nw 1689 (N-Dealkylated Safinamide) diffusion extracellular to periplasm | Nw 1689 (N-Dealkylated Safinamide) [extracellular space] <-> Nw 1689 (N-Dealkylated Safinamide) [periplasm] | several | - | - | -
SFTZ_GLCtex: Sulfathiazole Glucuronide diffusion extracellular to periplasm | Sulfathiazole Glucuronide [extracellular space] <-> Sulfathiazole Glucuronide [periplasm] | several | - | - | -
SFTZ_GLCt2pp: Glucuronate transport in via proton symport Sulfathiazole Glucuronide, periplasmatic | proton [periplasm] + Sulfathiazole Glucuronide [periplasm] -> proton [cytosol] + Sulfathiazole Glucuronide [cytosol] | several | - | - | -
SFTZtepp: beta-glucuronidase reaction product export Sulfathiazole, periplasmatic | Sulfathiazole [cytosol] -> Sulfathiazole [periplasm] | several | - | - | -
SFTZtex: Sulfathiazole diffusion extracellular to periplasm | Sulfathiazole [extracellular space] <-> Sulfathiazole [periplasm] | several | - | - | -
SHEMEtex: Siroheme diffusion extracellular to periplasm | Siroheme [extracellular space] <-> Siroheme [periplasm] | several | - | - | -
SHEMEabcpp: Siroheme transport via ABC system, periplasmatic | ATP [cytosol] + Water [cytosol] + Siroheme [periplasm] -> ADP [cytosol] + proton [cytosol] + hydrogenphosphate [cytosol] + Siroheme [cytosol] | several | - | - | -
SIMVGLUCtex: simvastatin-acyl-glucuronide diffusion extracellular to periplasm | simvastatin-acyl-glucuronide [extracellular space] <-> simvastatin-acyl-glucuronide [periplasm] | several | - | - | -
SIMVGLUCt2pp: Glucuronate transport in via proton symport simvastatin-acyl-glucuronide, periplasmatic | proton [periplasm] + simvastatin-acyl-glucuronide [periplasm] -> proton [cytosol] + simvastatin-acyl-glucuronide [cytosol] | several | - | - | -
SMAP_GLCtex: 2-Sulfamoylacetylphenol Glucuronide diffusion extracellular to periplasm | 2-Sulfamoylacetylphenol Glucuronide [extracellular space] <-> 2-Sulfamoylacetylphenol Glucuronide [periplasm] | several | - | - | -
SMAP_GLCt2pp: Glucuronate transport in via proton symport 2-Sulfamoylacetylphenol Glucuronide, periplasmatic | proton [periplasm] + 2-Sulfamoylacetylphenol Glucuronide [periplasm] -> proton [cytosol] + 2-Sulfamoylacetylphenol Glucuronide [cytosol] | several | - | - | -
SMAPtepp: beta-glucuronidase reaction product export 2-Sulfamoylacetylphenol, periplasmatic | 2-Sulfamoylacetylphenol [cytosol] -> 2-Sulfamoylacetylphenol [periplasm] | several | - | - | -
SMAPtex: 2-Sulfamoylacetylphenol diffusion extracellular to periplasm | 2-Sulfamoylacetylphenol [extracellular space] <-> 2-Sulfamoylacetylphenol [periplasm] | several | - | - | -
SMVACIDtepp: beta-glucuronidase reaction product export simvastatin dihydroxy acid form, periplasmatic | simvastatin dihydroxy acid form [cytosol] -> simvastatin dihydroxy acid form [periplasm] | several | - | - | -
SMVACIDtex: simvastatin dihydroxy acid form diffusion extracellular to periplasm | simvastatin dihydroxy acid form [extracellular space] <-> simvastatin dihydroxy acid form [periplasm] | several | - | - | -
SN38Gtex: SN38 glucuronide diffusion extracellular to periplasm | SN38 glucuronide [extracellular space] <-> SN38 glucuronide [periplasm] | several | - | - | -
SN38Gt2pp: Glucuronate transport in via proton symport SN38 glucuronide, periplasmatic | proton [periplasm] + SN38 glucuronide [periplasm] -> proton [cytosol] + SN38 glucuronide [cytosol] | several | - | - | -
SN38tepp: beta-glucuronidase reaction product export SN-38 (active metabolite of irinotecan), periplasmatic | SN-38 [cytosol] -> SN-38 [periplasm] | several | - | - | -
SN38tex: SN-38 diffusion extracellular to periplasm | SN-38 [extracellular space] <-> SN-38 [periplasm] | several | - | - | -
SO4tex: sulfate diffusion extracellular to periplasm | sulfate [extracellular space] <-> sulfate [periplasm] | several | - | - | -
SO4t2pp: sulfate transport in via proton symport, periplasmatic | proton [periplasm] + sulfate [periplasm] <-> proton [cytosol] + sulfate [cytosol] | several | - | - | -
SULabcpp: sulfate transport via ABC system, periplasmatic | ATP [cytosol] + Water [cytosol] + sulfate [periplasm] -> ADP [cytosol] + proton [cytosol] + hydrogenphosphate [cytosol] + sulfate [cytosol] | several | 3.6.3.25 | - | -
SPMDtex: Spermidine diffusion extracellular to periplasm | Spermidine [extracellular space] <-> Spermidine [periplasm] | several | - | - | -
SPMDabcpp: spermidine transport via ABC system, periplasmatic | ATP [cytosol] + Water [cytosol] + Spermidine [periplasm] -> ADP [cytosol] + proton [cytosol] + hydrogenphosphate [cytosol] + Spermidine [cytosol] | several | 3.6.3.31 | - | -
SPZ_GLCtex: Sulfinpyrazone Glucuronide diffusion extracellular to periplasm | Sulfinpyrazone Glucuronide [extracellular space] <-> Sulfinpyrazone Glucuronide [periplasm] | several | - | - | -
SPZ_GLCt2pp: Glucuronate transport in via proton symport Sulfinpyrazone Glucuronide, periplasmatic | proton [periplasm] + Sulfinpyrazone Glucuronide [periplasm] -> proton [cytosol] + Sulfinpyrazone Glucuronide [cytosol] | several | - | - | -
SPZ_SFN_GLCtex: Sulfinpyrazone Sulfone Glucuronide diffusion extracellular to periplasm | Sulfinpyrazone Sulfone Glucuronide [extracellular space] <-> Sulfinpyrazone Sulfone Glucuronide [periplasm] | several | - | - | -
SPZ_SFN_GLCt2pp: Glucuronate transport in via proton symport Sulfinpyrazone Sulfone Glucuronide, periplasmatic | proton [periplasm] + Sulfinpyrazone Sulfone Glucuronide [periplasm] -> proton [cytosol] + Sulfinpyrazone Sulfone Glucuronide [cytosol] | several | - | - | -
SPZ_SFNtepp: beta-glucuronidase reaction product export Sulfinpyrazone Sulfone, periplasmatic | Sulfinpyrazone Sulfone [cytosol] -> Sulfinpyrazone Sulfone [periplasm] | several | - | - | -
SPZ_SFNtex: Sulfinpyrazone Sulfone diffusion extracellular to periplasm | Sulfinpyrazone Sulfone [extracellular space] <-> Sulfinpyrazone Sulfone [periplasm] | several | - | - | -
SPZtepp: beta-glucuronidase reaction product export Sulfinpyrazone, periplasmatic | Sulfinpyrazone [cytosol] -> Sulfinpyrazone [periplasm] | several | - | - | -
SPZtex: Sulfinpyrazone diffusion extracellular to periplasm | Sulfinpyrazone [extracellular space] <-> Sulfinpyrazone [periplasm] | several | - | - | -
STG_M3tex: Sitagliptin M3 (Ether Glucuronide Conjugate Of A Hydroxylated Derivative) diffusion extracellular to periplasm | Sitagliptin M3 (Ether Glucuronide Conjugate Of A Hydroxylated Derivative) [extracellular space] <-> Sitagliptin M3 (Ether Glucuronide Conjugate Of A Hydroxylated Derivative) [periplasm] | several | - | - | -
STG_M3t2pp: Glucuronate transport in via proton symport Sitagliptin M3 (Ether Glucuronide Conjugate Of A Hydroxylated Derivative), periplasm... <Preview truncated at 128 characters> | proton [periplasm] + Sitagliptin M3 (Ether Glucuronide Conjugate Of A Hydroxylated Derivative) [periplasm] -> proton [cytosol] + Sitagliptin M3 (Ether Glucuronide Conjugate Of A Hydroxylated Derivative) [cytosol] | several | - | - | -
STG_M4tex: Sitagliptin M4 (N-Carbomyl Glucuronide Conjugate) diffusion extracellular to periplasm | Sitagliptin M4 (N-Carbomyl Glucuronide Conjugate) [extracellular space] <-> Sitagliptin M4 (N-Carbomyl Glucuronide Conjugate) [periplasm] | several | - | - | -
STG_M4t2pp: Glucuronate transport in via proton symport Sitagliptin M4 (N-Carbomyl Glucuronide Conjugate), periplasmatic | proton [periplasm] + Sitagliptin M4 (N-Carbomyl Glucuronide Conjugate) [periplasm] -> proton [cytosol] + Sitagliptin M4 (N-Carbomyl Glucuronide Conjugate) [cytosol] | several | - | - | -
STGtepp: beta-glucuronidase reaction product export Sitagliptin, periplasmatic | Sitagliptin [cytosol] -> Sitagliptin [periplasm] | several | - | - | -
STGtex: Sitagliptin diffusion extracellular to periplasm | Sitagliptin [extracellular space] <-> Sitagliptin [periplasm] | several | - | - | -
STYStex: Stachyose diffusion extracellular to periplasm | Stachyose [extracellular space] <-> Stachyose [periplasm] | several | - | - | -
STYSabcpp: stachyose transport via ABC system (import), periplasmatic | ATP [cytosol] + Water [cytosol] + Stachyose [periplasm] -> ADP [cytosol] + proton [cytosol] + hydrogenphosphate [cytosol] + Stachyose [cytosol] | several | - | - | -
SUCRtex: Sucrose diffusion extracellular to periplasm | Sucrose [extracellular space] <-> Sucrose [periplasm] | several | - | - | -
SUCptspp: sucrose transport via PEP:Pyr PTS, periplasmatic | Phosphoenolpyruvate [cytosol] + Sucrose [periplasm] -> Pyruvate [cytosol] + Sucrose 6-phosphate [cytosol] | several | - | - | -
SULFACtex: sulfoacetate diffusion extracellular to periplasm | sulfoacetate [extracellular space] <-> sulfoacetate [periplasm] | several | - | - | -
SULFACabcpp: sulfoacetate transport via ABC system, periplasmatic | ATP [cytosol] + Water [cytosol] + sulfoacetate [periplasm] -> ADP [cytosol] + proton [cytosol] + hydrogenphosphate [cytosol] + sulfoacetate [cytosol] | several | - | - | -
S_4OH_WARF_GLCtex: S-4-Hydroxywarfarin Glucuronate diffusion extracellular to periplasm | S-4-Hydroxywarfarin Glucuronate [extracellular space] <-> S-4-Hydroxywarfarin Glucuronate [periplasm] | several | - | - | -
S_4OH_WARF_GLCt2pp: Glucuronate transport in via proton symport S-4-Hydroxywarfarin Glucuronate, periplasmatic | S-4-Hydroxywarfarin Glucuronate [periplasm] + proton [periplasm] -> S-4-Hydroxywarfarin Glucuronate [cytosol] + proton [cytosol] | several | - | - | -
S_4OH_WARFtepp: beta-glucuronidase reaction product export S-4-Hydroxywarfarin, periplasmatic | S-4-Hydroxywarfarin [cytosol] -> S-4-Hydroxywarfarin [periplasm] | several | - | - | -
S_4OH_WARFtex: S-4-Hydroxywarfarin diffusion extracellular to periplasm | S-4-Hydroxywarfarin [extracellular space] <-> S-4-Hydroxywarfarin [periplasm] | several | - | - | -
S_6OH_WARF_GLCtex: S-6-Hydroxywarfarin Glucuronate diffusion extracellular to periplasm | S-6-Hydroxywarfarin Glucuronate [extracellular space] <-> S-6-Hydroxywarfarin Glucuronate [periplasm] | several | - | - | -
S_6OH_WARF_GLCt2pp: Glucuronate transport in via proton symport S-6-Hydroxywarfarin Glucuronate, periplasmatic | S-6-Hydroxywarfarin Glucuronate [periplasm] + proton [periplasm] -> S-6-Hydroxywarfarin Glucuronate [cytosol] + proton [cytosol] | several | - | - | -
S_6OH_WARFtepp: beta-glucuronidase reaction product export S-6-Hydroxywarfarin, periplasmatic | S-6-Hydroxywarfarin [cytosol] -> S-6-Hydroxywarfarin [periplasm] | several | - | - | -
S_6OH_WARFtex: S-6-Hydroxywarfarin diffusion extracellular to periplasm | S-6-Hydroxywarfarin [extracellular space] <-> S-6-Hydroxywarfarin [periplasm] | several | - | - | -
TAGURtex: D-Tagaturonate diffusion extracellular to periplasm | D-Tagaturonate [extracellular space] <-> D-Tagaturonate [periplasm] | several | - | - | -
TAGURabcpp: D-Tagaturonate transport via ABC system, periplasmatic | ATP [cytosol] + Water [cytosol] + D-Tagaturonate [periplasm] -> ADP [cytosol] + proton [cytosol] + hydrogenphosphate [cytosol] + D-Tagaturonate [cytosol] | several | - | - | -
TATtex: N-(2-Methyl-3-Chlorophenyl)-Anthranilic Acid diffusion extracellular to periplasm | N-(2-Methyl-3-Chlorophenyl)-Anthranilic Acid [extracellular space] <-> N-(2-Methyl-3-Chlorophenyl)-Anthranilic Acid [periplasm] | several | - | - | -
TATt2pp: Glucuronate transport in via proton symport N-(2-Methyl-3-Chlorophenyl)-Anthranilic Acid, periplasmatic | proton [periplasm] + N-(2-Methyl-3-Chlorophenyl)-Anthranilic Acid [periplasm] -> proton [cytosol] + N-(2-Methyl-3-Chlorophenyl)-Anthranilic Acid [cytosol] | several | - | - | -
TAURtex: Taurine diffusion extracellular to periplasm | Taurine [extracellular space] <-> Taurine [periplasm] | several | - | - | -
TAURabcpp: taurine transport via ABC system, periplasmatic | ATP [cytosol] + Water [cytosol] + Taurine [periplasm] -> ADP [cytosol] + proton [cytosol] + hydrogenphosphate [cytosol] + Taurine [cytosol] | several | 3.6.3.36 | - | -
TCHOLAtex: Taurocholate diffusion extracellular to periplasm | taurocholate [extracellular space] <-> taurocholate [periplasm] | several | - | - | -
TDCHOLAtex: taurochenodeoxycholate diffusion extracellular to periplasm | taurochenodeoxycholate [extracellular space] <-> taurochenodeoxycholate [periplasm] | several | - | - | -
TDECHOLAtex: Taurodeoxycholic acid diffusion extracellular to periplasm | Taurodeoxycholic acid [extracellular space] <-> Taurodeoxycholic acid [periplasm] | several | - | - | -
TGZ_GLCtex: Troglitazone Glucuronide diffusion extracellular to periplasm | Troglitazone Glucuronide [extracellular space] <-> Troglitazone Glucuronide [periplasm] | several | - | - | -
TGZ_GLCt2pp: Glucuronate transport in via proton symport Troglitazone Glucuronide, periplasmatic | proton [periplasm] + Troglitazone Glucuronide [periplasm] -> proton [cytosol] + Troglitazone Glucuronide [cytosol] | several | - | - | -
TGZtepp: beta-glucuronidase reaction product export Troglitazone, periplasmatic | Troglitazone [cytosol] -> Troglitazone [periplasm] | several | - | - | -
TGZtex: Troglitazone diffusion extracellular to periplasm | Troglitazone [extracellular space] <-> Troglitazone [periplasm] | several | - | - | -
THFtepp: Tetrahydrofolate secretion, periplasmatic | 5,6,7,8-Tetrahydrofolate [cytosol] -> 5,6,7,8-Tetrahydrofolate [periplasm] | several | - | - | -
THFtex: 5,6,7,8-Tetrahydrofolate diffusion extracellular to periplasm | 5,6,7,8-Tetrahydrofolate [extracellular space] <-> 5,6,7,8-Tetrahydrofolate [periplasm] | several | - | - | -
THMtex: Thiamin diffusion extracellular to periplasm | Thiamin [extracellular space] <-> Thiamin [periplasm] | several | - | - | -
THMabcpp: thiamine transport via ABC system, periplasmatic | ATP [cytosol] + Water [cytosol] + Thiamin [periplasm] -> ADP [cytosol] + proton [cytosol] + hydrogenphosphate [cytosol] + Thiamin [cytosol] | several | - | - | -
THMtepp: Thiamine export via diffusion, periplasmatic | Thiamin [cytosol] -> Thiamin [periplasm] | several | - | - | -
THR_Ltex: L-threonine diffusion extracellular to periplasm | L-threonine [extracellular space] <-> L-threonine [periplasm] | several | - | - | -
THRt2rpp: L-threonine reversible transport via proton symport, periplasmatic | proton [periplasm] + L-threonine [periplasm] <-> proton [cytosol] + L-threonine [cytosol] | several | - | - | -
THSACMPtepp: beta-glucuronidase reaction product export thiomethyl-sulphoxide-conjugate-acetaminophen, periplasmatic | thiomethyl-sulphoxide-conjugate-acetaminophen [cytosol] -> thiomethyl-sulphoxide-conjugate-acetaminophen [periplasm] | several | - | - | -
THSACMPtex: thiomethyl-sulphoxide-conjugate-acetaminophen diffusion extracellular to periplasm | thiomethyl-sulphoxide-conjugate-acetaminophen [extracellular space] <-> thiomethyl-sulphoxide-conjugate-acetaminophen [periplasm] | several | - | - | -
THYMDtex: Thymidine diffusion extracellular to periplasm | Thymidine [extracellular space] <-> Thymidine [periplasm] | several | - | - | -
THMDt2rpp: Thymidine Transport in via Proton Symport Reversible, periplasmatic | proton [periplasm] + Thymidine [periplasm] <-> proton [cytosol] + Thymidine [cytosol] | several | - | - | -
THMDt4pp: Thymidine Transport in via Sodium Symport, periplasmatic | Sodium [periplasm] + Thymidine [periplasm] -> Sodium [cytosol] + Thymidine [cytosol] | several | - | - | -
TLF_A_1Atepp: beta-glucuronidase reaction product export Tolfenamic Acid 1A, periplasmatic | Tolfenamic Acid 1A [cytosol] -> Tolfenamic Acid 1A [periplasm] | several | - | - | -
TLF_A_1Atex: Tolfenamic Acid 1A diffusion extracellular to periplasm | Tolfenamic Acid 1A [extracellular space] <-> Tolfenamic Acid 1A [periplasm] | several | - | - | -
TLF_A_1Btepp: beta-glucuronidase reaction product export Tolfenamic Acid 1B, periplasmatic | Tolfenamic Acid 1B [cytosol] -> Tolfenamic Acid 1B [periplasm] | several | - | - | -
TLF_A_1Btex: Tolfenamic Acid 1B diffusion extracellular to periplasm | Tolfenamic Acid 1B [extracellular space] <-> Tolfenamic Acid 1B [periplasm] | several | - | - | -
TLF_A_1Xtepp: beta-glucuronidase reaction product export Tolfenamic Acid 1X, periplasmatic | Tolfenamic Acid 1X [cytosol] -> Tolfenamic Acid 1X [periplasm] | several | - | - | -
TLF_A_1Xtex: Tolfenamic Acid 1X diffusion extracellular to periplasm | Tolfenamic Acid 1X [extracellular space] <-> Tolfenamic Acid 1X [periplasm] | several | - | - | -
TLF_A_2Atepp: beta-glucuronidase reaction product export Tolfenamic Acid 2A, periplasmatic | Tolfenamic Acid 2A [cytosol] -> Tolfenamic Acid 2A [periplasm] | several | - | - | -
TLF_A_2Atex: Tolfenamic Acid 2A diffusion extracellular to periplasm | Tolfenamic Acid 2A [extracellular space] <-> Tolfenamic Acid 2A [periplasm] | several | - | - | -
TLF_A_2tepp: beta-glucuronidase reaction product export Tolfenamic Acid 2, periplasmatic | Tolfenamic Acid 2 [cytosol] -> Tolfenamic Acid 2 [periplasm] | several | - | - | -
TLF_A_2tex: Tolfenamic Acid 2 diffusion extracellular to periplasm | Tolfenamic Acid 2 [extracellular space] <-> Tolfenamic Acid 2 [periplasm] | several | - | - | -
TLF_A_3tepp: beta-glucuronidase reaction product export Tolfenamic Acid 3, periplasmatic | Tolfenamic Acid 3 [cytosol] -> Tolfenamic Acid 3 [periplasm] | several | - | - | -
TLF_A_3tex: Tolfenamic Acid 3 diffusion extracellular to periplasm | Tolfenamic Acid 3 [extracellular space] <-> Tolfenamic Acid 3 [periplasm] | several | - | - | -
TLF_A_4tepp: beta-glucuronidase reaction product export Tolfenamic Acid 4, periplasmatic | Tolfenamic Acid 4 [cytosol] -> Tolfenamic Acid 4 [periplasm] | several | - | - | -
TLF_A_4tex: Tolfenamic Acid 4 diffusion extracellular to periplasm | Tolfenamic Acid 4 [extracellular space] <-> Tolfenamic Acid 4 [periplasm] | several | - | - | -
TLF_A_M1tex: N-(2-Hydroxymethyl-3-Chlorophenyl)-Anthranilic Acid  diffusion extracellular to periplasm | N-(2-Hydroxymethyl-3-Chlorophenyl)-Anthranilic Acid [extracellular space] <-> N-(2-Hydroxymethyl-3-Chlorophenyl)-Anthranilic Acid [periplasm] | several | - | - | -
TLF_A_M1t2pp: Glucuronate transport in via proton symport N-(2-Hydroxymethyl-3-Chlorophenyl)-Anthranilic Acid, periplasmatic | proton [periplasm] + N-(2-Hydroxymethyl-3-Chlorophenyl)-Anthranilic Acid [periplasm] -> proton [cytosol] + N-(2-Hydroxymethyl-3-Chlorophenyl)-Anthranilic Acid [cytosol] | several | - | - | -
TLF_A_M2tex: N-(2-Hydroxymethyl-3-Chloro-4-Hydroxyphenyl)-Anthranilic Acid  diffusion extracellular to periplasm | N-(2-Hydroxymethyl-3-Chloro-4-Hydroxyphenyl)-Anthranilic Acid [extracellular space] <-> N-(2-Hydroxymethyl-3-Chloro-4-Hydroxyphenyl)-Anthranilic Acid [periplasm] | several | - | - | -
TLF_A_M2t2pp: Glucuronate transport in via proton symport N-(2-Hydroxymethyl-3-Chloro-4-Hydroxyphenyl)-Anthranilic Acid, periplasmatic | proton [periplasm] + N-(2-Hydroxymethyl-3-Chloro-4-Hydroxyphenyl)-Anthranilic Acid [periplasm] -> proton [cytosol] + N-(2-Hydroxymethyl-3-Chloro-4-Hydroxyphenyl)-Anthranilic Acid [cytosol] | several | - | - | -
TLF_A_M3tex: N-(2-Formyl-3-Chlorophenyl) Anthranilic Acid  diffusion extracellular to periplasm | N-(2-Formyl-3-Chlorophenyl) Anthranilic Acid [extracellular space] <-> N-(2-Formyl-3-Chlorophenyl) Anthranilic Acid [periplasm] | several | - | - | -
TLF_A_M3t2pp: Glucuronate transport in via proton symport N-(2-Formyl-3-Chlorophenyl) Anthranilic Acid, periplasmatic | proton [periplasm] + N-(2-Formyl-3-Chlorophenyl) Anthranilic Acid [periplasm] -> proton [cytosol] + N-(2-Formyl-3-Chlorophenyl) Anthranilic Acid [cytosol] | several | - | - | -
TLF_A_M4Atex: Tolfenamic Acid M4A diffusion extracellular to periplasm | Tolfenamic Acid M4A [extracellular space] <-> Tolfenamic Acid M4A [periplasm] | several | - | - | -
TLF_A_M4At2pp: Glucuronate transport in via proton symport Tolfenamic Acid M4A, periplasmatic | proton [periplasm] + Tolfenamic Acid M4A [periplasm] -> proton [cytosol] + Tolfenamic Acid M4A [cytosol] | several | - | - | -
TLF_A_M4tex: N-(2-Methyl-3- Chloro-4-Hydroxyphenyl)-Anthranilic Acid  diffusion extracellular to periplasm | N-(2-Methyl-3- Chloro-4-Hydroxyphenyl)-Anthranilic Acid [extracellular space] <-> N-(2-Methyl-3- Chloro-4-Hydroxyphenyl)-Anthranilic Acid [periplasm] | several | - | - | -
TLF_A_M4t2pp: Glucuronate transport in via proton symport N-(2-Methyl-3- Chloro-4-Hydroxyphenyl)-Anthranilic Acid, periplasmatic | proton [periplasm] + N-(2-Methyl-3- Chloro-4-Hydroxyphenyl)-Anthranilic Acid [periplasm] -> proton [cytosol] + N-(2-Methyl-3- Chloro-4-Hydroxyphenyl)-Anthranilic Acid [cytosol] | several | - | - | -
TLF_A_M5Atex: Tolfenamic Acid M5A diffusion extracellular to periplasm | Tolfenamic Acid M5A [extracellular space] <-> Tolfenamic Acid M5A [periplasm] | several | - | - | -
TLF_A_M5At2pp: Glucuronate transport in via proton symport Tolfenamic Acid M5A, periplasmatic | proton [periplasm] + Tolfenamic Acid M5A [periplasm] -> proton [cytosol] + Tolfenamic Acid M5A [cytosol] | several | - | - | -
TLF_A_M5Btex: Tolfenamic Acid M5B diffusion extracellular to periplasm | Tolfenamic Acid M5B [extracellular space] <-> Tolfenamic Acid M5B [periplasm] | several | - | - | -
TLF_A_M5Bt2pp: Glucuronate transport in via proton symport Tolfenamic Acid M5B, periplasmatic | proton [periplasm] + Tolfenamic Acid M5B [periplasm] -> proton [cytosol] + Tolfenamic Acid M5B [cytosol] | several | - | - | -
TLF_A_M5tex: N-(2-Methyl-3-Chloro-5-Hydroxyphenyl)-Anthranilic Acid  diffusion extracellular to periplasm | N-(2-Methyl-3-Chloro-5-Hydroxyphenyl)-Anthranilic Acid [extracellular space] <-> N-(2-Methyl-3-Chloro-5-Hydroxyphenyl)-Anthranilic Acid [periplasm] | several | - | - | -
TLF_A_M5t2pp: Glucuronate transport in via proton symport N-(2-Methyl-3-Chloro-5-Hydroxyphenyl)-Anthranilic Acid, periplasmatic | proton [periplasm] + N-(2-Methyl-3-Chloro-5-Hydroxyphenyl)-Anthranilic Acid [periplasm] -> proton [cytosol] + N-(2-Methyl-3-Chloro-5-Hydroxyphenyl)-Anthranilic Acid [cytosol] | several | - | - | -
TLF_A_M5tepp: beta-glucuronidase reaction product export N-(2-Methyl-3-Chloro-5-Hydroxyphenyl)-Anthranilic Acid, periplasmatic | N-(2-Methyl-3-Chloro-5-Hydroxyphenyl)-Anthranilic Acid [cytosol] -> N-(2-Methyl-3-Chloro-5-Hydroxyphenyl)-Anthranilic Acid [periplasm] | several | - | - | -
TLF_A_M6tex: N-(2-Carboxy-3-Chlorophenyl)-Anthranilic Acid  diffusion extracellular to periplasm | N-(2-Carboxy-3-Chlorophenyl)-Anthranilic Acid [extracellular space] <-> N-(2-Carboxy-3-Chlorophenyl)-Anthranilic Acid [periplasm] | several | - | - | -
TLF_A_M6t2pp: Glucuronate transport in via proton symport N-(2-Carboxy-3-Chlorophenyl)-Anthranilic Acid, periplasmatic | proton [periplasm] + N-(2-Carboxy-3-Chlorophenyl)-Anthranilic Acid [periplasm] -> proton [cytosol] + N-(2-Carboxy-3-Chlorophenyl)-Anthranilic Acid [cytosol] | several | - | - | -
TLF_A_M9tex: N-(2-Methyl-3-Chloro-4-Metoxyphenyl)-Anthranilic Acid  diffusion extracellular to periplasm | N-(2-Methyl-3-Chloro-4-Metoxyphenyl)-Anthranilic Acid [extracellular space] <-> N-(2-Methyl-3-Chloro-4-Metoxyphenyl)-Anthranilic Acid [periplasm] | several | - | - | -
TLF_A_M9t2pp: Glucuronate transport in via proton symport N-(2-Methyl-3-Chloro-4-Metoxyphenyl)-Anthranilic Acid, periplasmatic | proton [periplasm] + N-(2-Methyl-3-Chloro-4-Metoxyphenyl)-Anthranilic Acid [periplasm] -> proton [cytosol] + N-(2-Methyl-3-Chloro-4-Metoxyphenyl)-Anthranilic Acid [cytosol] | several | - | - | -
TLF_Atepp: beta-glucuronidase reaction product export Tolfenamic Acid, periplasmatic | Tolfenamic Acid [cytosol] -> Tolfenamic Acid [periplasm] | several | - | - | -
TLF_Atex: Tolfenamic Acid diffusion extracellular to periplasm | Tolfenamic Acid [extracellular space] <-> Tolfenamic Acid [periplasm] | several | - | - | -
TLMS_GLCtex: Telmisartan Glucuronide diffusion extracellular to periplasm | Telmisartan Glucuronide [extracellular space] <-> Telmisartan Glucuronide [periplasm] | several | - | - | -
TLMS_GLCt2pp: Glucuronate transport in via proton symport Telmisartan Glucuronide, periplasmatic | proton [periplasm] + Telmisartan Glucuronide [periplasm] -> proton [cytosol] + Telmisartan Glucuronide [cytosol] | several | - | - | -
TLMStepp: beta-glucuronidase reaction product export Telmisartan, periplasmatic | Telmisartan [cytosol] -> Telmisartan [periplasm] | several | - | - | -
TLMStex: Telmisartan diffusion extracellular to periplasm | Telmisartan [extracellular space] <-> Telmisartan [periplasm] | several | - | - | -
TMACMPtepp: beta-glucuronidase reaction product export thiomethyl-conjugate-acetaminophen, periplasmatic | thiomethyl-conjugate-acetaminophen [cytosol] -> thiomethyl-conjugate-acetaminophen [periplasm] | several | - | - | -
TMACMPtex: thiomethyl-conjugate-acetaminophen diffusion extracellular to periplasm | thiomethyl-conjugate-acetaminophen [extracellular space] <-> thiomethyl-conjugate-acetaminophen [periplasm] | several | - | - | -
TMAOtex: Trimethylamine N-oxide diffusion extracellular to periplasm | Trimethylamine N-oxide [extracellular space] <-> Trimethylamine N-oxide [periplasm] | several | - | - | -
TMAtex: trimethylamine diffusion extracellular to periplasm | trimethylamine [extracellular space] <-> trimethylamine [periplasm] | several | - | - | -
TOLCP_AC_GLCtex: Tolcapone N-Acetyl Amino Glucuronide diffusion extracellular to periplasm | Tolcapone N-Acetyl Amino Glucuronide [extracellular space] <-> Tolcapone N-Acetyl Amino Glucuronide [periplasm] | several | - | - | -
TOLCP_AC_GLCt2pp: Glucuronate transport in via proton symport Tolcapone N-Acetyl Amino Glucuronide, periplasmatic | proton [periplasm] + Tolcapone N-Acetyl Amino Glucuronide [periplasm] -> proton [cytosol] + Tolcapone N-Acetyl Amino Glucuronide [cytosol] | several | - | - | -
TOLCP_ACtepp: beta-glucuronidase reaction product export Tolcapone N-Acetyl Amino Metabolite, periplasmatic | Tolcapone N-Acetyl Amino Metabolite [cytosol] -> Tolcapone N-Acetyl Amino Metabolite [periplasm] | several | - | - | -
TOLCP_ACtex: Tolcapone N-Acetyl Amino Metabolite diffusion extracellular to periplasm | Tolcapone N-Acetyl Amino Metabolite [extracellular space] <-> Tolcapone N-Acetyl Amino Metabolite [periplasm] | several | - | - | -
TOLCP_AM_GLCtex: Tolcapone Amine Glucuronide diffusion extracellular to periplasm | Tolcapone Amine Glucuronide [extracellular space] <-> Tolcapone Amine Glucuronide [periplasm] | several | - | - | -
TOLCP_AM_GLCt2pp: Glucuronate transport in via proton symport Tolcapone Amine Glucuronide, periplasmatic | proton [periplasm] + Tolcapone Amine Glucuronide [periplasm] -> proton [cytosol] + Tolcapone Amine Glucuronide [cytosol] | several | - | - | -
TOLCP_AMtepp: beta-glucuronidase reaction product export Tolcapone Amine Derivative, periplasmatic | Tolcapone Amine Derivative [cytosol] -> Tolcapone Amine Derivative [periplasm] | several | - | - | -
TOLCP_AMtex: Tolcapone Amine Derivative diffusion extracellular to periplasm | Tolcapone Amine Derivative [extracellular space] <-> Tolcapone Amine Derivative [periplasm] | several | - | - | -
TOLCP_GLCtex: Tolcapone 3-Beta-D-Glucuronide diffusion extracellular to periplasm | Tolcapone 3-Beta-D-Glucuronide [extracellular space] <-> Tolcapone 3-Beta-D-Glucuronide [periplasm] | several | - | - | -
TOLCP_GLCt2pp: Glucuronate transport in via proton symport Tolcapone 3-Beta-D-Glucuronide, periplasmatic | proton [periplasm] + Tolcapone 3-Beta-D-Glucuronide [periplasm] -> proton [cytosol] + Tolcapone 3-Beta-D-Glucuronide [cytosol] | several | - | - | -
TOLCPtepp: beta-glucuronidase reaction product export Tolcapone?Ñ?è, periplasmatic | Tolcapone [cytosol] -> Tolcapone [periplasm] | several | - | - | -
TOLCPtex: Tolcapone?Ñ?è diffusion extracellular to periplasm | Tolcapone [extracellular space] <-> Tolcapone [periplasm] | several | - | - | -
TPNOHtepp: beta-glucuronidase reaction product export Tempol Hydroxylamine, periplasmatic | Tempol Hydroxylamine [cytosol] -> Tempol Hydroxylamine [periplasm] | several | - | - | -
TPNOHtex: Tempol Hydroxylamine diffusion extracellular to periplasm | Tempol Hydroxylamine [extracellular space] <-> Tempol Hydroxylamine [periplasm] | several | - | - | -
TPNO_1GLC_4Gtex: Tempol 1-O-Glucuronide And 4-O-Glucoside diffusion extracellular to periplasm | Tempol 1-O-Glucuronide And 4-O-Glucoside [extracellular space] <-> Tempol 1-O-Glucuronide And 4-O-Glucoside [periplasm] | several | - | - | -
TPNO_1GLC_4Gt2pp: Glucuronate transport in via proton symport Tempol 1-O-Glucuronide And 4-O-Glucoside, periplasmatic | proton [periplasm] + Tempol 1-O-Glucuronide And 4-O-Glucoside [periplasm] -> proton [cytosol] + Tempol 1-O-Glucuronide And 4-O-Glucoside [cytosol] | several | - | - | -
TPNO_4GLCtex: Tempol 4-O-Glucuronide diffusion extracellular to periplasm | Tempol 4-O-Glucuronide [extracellular space] <-> Tempol 4-O-Glucuronide [periplasm] | several | - | - | -
TPNO_4GLCt2pp: Glucuronate transport in via proton symport Tempol 4-O-Glucuronide, periplasmatic | proton [periplasm] + Tempol 4-O-Glucuronide [periplasm] -> proton [cytosol] + Tempol 4-O-Glucuronide [cytosol] | several | - | - | -
TPNO_4Gtepp: beta-glucuronidase reaction product export Tempol 4-O-Glucoside, periplasmatic | Tempol 4-O-Glucoside [cytosol] -> Tempol 4-O-Glucoside [periplasm] | several | - | - | -
TPNO_4Gtex: Tempol 4-O-Glucoside diffusion extracellular to periplasm | Tempol 4-O-Glucoside [extracellular space] <-> Tempol 4-O-Glucoside [periplasm] | several | - | - | -
TREtex: Trehalose diffusion extracellular to periplasm | Trehalose [extracellular space] <-> Trehalose [periplasm] | several | - | - | -
TREptspp: trehalose transport via PEP:Pyr PTS, periplasmatic | Phosphoenolpyruvate [cytosol] + Trehalose [periplasm] -> Pyruvate [cytosol] + alpha,alpha-Trehalose 6-phosphate [cytosol] | several | 2.7.1.69 | - | -
TRP_Ltex: L-tryptophan diffusion extracellular to periplasm | L-tryptophan [extracellular space] <-> L-tryptophan [periplasm] | several | - | - | -
TRPt2rpp: L-tryptophan reversible transport via proton symport, periplasmatic | proton [periplasm] + L-tryptophan [periplasm] <-> proton [cytosol] + L-tryptophan [cytosol] | several | - | - | -
TSACMGLUCtex: thiomethyl-sulphoxide-acetaminophen-glucuronide diffusion extracellular to periplasm | thiomethyl-sulphoxide-acetaminophen-glucuronide [extracellular space] <-> thiomethyl-sulphoxide-acetaminophen-glucuronide [periplasm] | several | - | - | -
TSACMGLUCt2pp: Glucuronate transport in via proton symport thiomethyl-sulphoxide-acetaminophen-glucuronide, periplasmatic | proton [periplasm] + thiomethyl-sulphoxide-acetaminophen-glucuronide [periplasm] -> proton [cytosol] + thiomethyl-sulphoxide-acetaminophen-glucuronide [cytosol] | several | - | - | -
TSULtex: thiosulfate(2-) diffusion extracellular to periplasm | thiosulfate(2-) [extracellular space] <-> thiosulfate(2-) [periplasm] | several | - | - | -
TSULabcpp: thiosulfate transport via ABC system, periplasmatic | ATP [cytosol] + Water [cytosol] + thiosulfate(2-) [periplasm] -> ADP [cytosol] + proton [cytosol] + hydrogenphosphate [cytosol] + thiosulfate(2-) [cytosol] | several | 3.6.3.25 | - | -
TTDCAtex: tetradecanoate (n-C14:0) diffusion extracellular to periplasm | tetradecanoate (n-C14:0) [extracellular space] <-> tetradecanoate (n-C14:0) [periplasm] | several | - | - | -
TTDCAt2pp: Tetradecanoate transport via proton symport, periplasmatic | proton [periplasm] + tetradecanoate (n-C14:0) [periplasm] -> proton [cytosol] + tetradecanoate (n-C14:0) [cytosol] | several | - | - | -
TYR_Ltex: L-tyrosine diffusion extracellular to periplasm | L-tyrosine [extracellular space] <-> L-tyrosine [periplasm] | several | - | - | -
TYRt2rpp: L-tyrosine reversible transport via proton symport, periplasmatic | proton [periplasm] + L-tyrosine [periplasm] <-> proton [cytosol] + L-tyrosine [cytosol] | several | - | - | -
URAtex: uracil diffusion extracellular to periplasm | uracil [extracellular space] <-> uracil [periplasm] | several | - | - | -
URAt2pp: uracil transport in via proton symport, periplasmatic | proton [periplasm] + uracil [periplasm] -> proton [cytosol] + uracil [cytosol] | several | - | - | -
URItex: Uridine diffusion extracellular to periplasm | Uridine [extracellular space] <-> Uridine [periplasm] | several | - | - | -
URIt2rpp: Uridine Transport in via Proton Symport Reversible, periplasmatic | proton [periplasm] + Uridine [periplasm] <-> proton [cytosol] + Uridine [cytosol] | several | - | - | -
URIt4pp: Uridine Transport in via Sodium Symport, periplasmatic | Sodium [periplasm] + Uridine [periplasm] -> Sodium [cytosol] + Uridine [cytosol] | several | - | - | -
VAL_Ltex: L-valine diffusion extracellular to periplasm | L-valine [extracellular space] <-> L-valine [periplasm] | several | - | - | -
VALabcpp: L-valine transport via ABC system, periplasmatic | ATP [cytosol] + Water [cytosol] + L-valine [periplasm] -> ADP [cytosol] + proton [cytosol] + hydrogenphosphate [cytosol] + L-valine [cytosol] | several | - | - | -
VALt2rpp: L-valine reversible transport via proton symport, periplasmatic | proton [periplasm] + L-valine [periplasm] <-> proton [cytosol] + L-valine [cytosol] | several | - | - | -
XANtex: Xanthine diffusion extracellular to periplasm | Xanthine [extracellular space] <-> Xanthine [periplasm] | several | - | - | -
XANt2pp: xanthine transport in via proton symport, periplasmatic | proton [periplasm] + Xanthine [periplasm] -> proton [cytosol] + Xanthine [cytosol] | several | - | - | -
XYL_Dtex: aldehydo-D-xylose diffusion extracellular to periplasm | aldehydo-D-xylose [extracellular space] <-> aldehydo-D-xylose [periplasm] | several | - | - | -
XYLabcpp: D-xylose transport via ABC system, periplasmatic | ATP [cytosol] + Water [cytosol] + aldehydo-D-xylose [periplasm] -> ADP [cytosol] + proton [cytosol] + hydrogenphosphate [cytosol] + aldehydo-D-xylose [cytosol] | several | - | - | -
XYLtpp: D-Xylose Reversible Transport, periplasmatic | aldehydo-D-xylose [periplasm] <-> aldehydo-D-xylose [cytosol] | several | - | - | -
ZN2tex: Zinc diffusion extracellular to periplasm | Zinc [extracellular space] <-> Zinc [periplasm] | several | - | - | -
ZNabcpp: zinc transport via ABC system, periplasmatic | ATP [cytosol] + Water [cytosol] + Zinc [periplasm] -> ADP [cytosol] + proton [cytosol] + hydrogenphosphate [cytosol] + Zinc [cytosol] | several | 3.6.3.5 | - | -